One subsystem of Path2Models BMID000000141979, a genome-scale metabolic model of Mycoplasma fermentans (strain M64): 33 reactions and 33 genes.
The model assigns no subsystems; reactions are grouped by the KEGG pathway of their KEGG reaction, so a group may be only a fragment of its pathway. Arrows are two-way because the pipeline did not curate directions.

1. ATP:UMP phosphotransferase, EC 2.7.4.14, 2.7.4.22, 2.7.4.25, 2.7.4.4
   UDP + ADP <=> ATP + UMP(2-)  (intracellular)
   Genes: MfeM64YM_0877 or MfeM64YM_0167 or MetaCyc_GH8M_174_MONOMER or MetaCyc_GH8M_912_MONOMER

2. UMP:diphosphate phospho-alpha-D-ribosyltransferase, EC 2.4.2.9
   uracil + 5-phosphoribosyl diphosphate <=> diphosphate(3-) + UMP(2-)  (intracellular)
   Genes: MfeM64YM_0403 or MetaCyc_GH8M_420_MONOMER

3. UTP:RNA uridylyltransferase, EC 2.7.7.48, 2.7.7.52, 2.7.7.6
   diphosphate(3-) + A 3'-phosphopolynucleotide <=> UTP (3-) + A 3'-phosphopolynucleotide  (intracellular)
   Genes: MfeM64YM_0305 or MfeM64YM_0306 or MfeM64YM_0735

4. CTP:RNA cytidylyltransferase (DNA-directed), EC 2.7.7.48, 2.7.7.6
   A 3'-phosphopolynucleotide + CTP(3-) <=> diphosphate(3-) + A 3'-phosphopolynucleotide  (intracellular)
   Genes: MfeM64YM_0305 or MfeM64YM_0306 or MfeM64YM_0735

5. Deoxycytidine triphosphate:DNA deoxynucleotidyltransferase (DNA-directed), EC 2.7.7.7
   diphosphate(3-) + DNA <=> dCTP(3-) + DNA  (intracellular)
   Genes: MfeM64YM_0002 or MfeM64YM_0635 or MfeM64YM_0872 or MfeM64YM_0873 or MfeM64YM_0971 or MfeM64YM_0975 or MfeM64YM_1029

6. deoxythymidine triphosphate:DNA deoxynucleotidyltransferase (DNA-directed), EC 2.7.7.7
   diphosphate(3-) + DNA <=> dTTP(3-) + DNA  (intracellular)
   Genes: MfeM64YM_0002 or MfeM64YM_0635 or MfeM64YM_0872 or MfeM64YM_0873 or MfeM64YM_0971 or MfeM64YM_0975 or MfeM64YM_1029

7. UTP:ammonia ligase (ADP-forming), EC 6.3.4.2
   2 H(+) + CTP(3-) + ADP + phosphate <=> UTP (3-) + NH4(+) + ATP  (intracellular)
   Genes: MfeM64YM_0816

8. Cytidine aminohydrolase, EC 3.5.4.5
   H(+) + H2O + cytidine <=> NH4(+) + uridine  (intracellular)
   Genes: MfeM64YM_0086 or MetaCyc_GH8M_92_MONOMER

9. dCMP aminohydrolase, EC 3.5.4.12, 3.5.4.14
   H(+) + H2O + dCMP(2-) <=> NH4(+) + dUMP  (intracellular)
   Genes: MfeM64YM_0007 or MetaCyc_GH8M_7_MONOMER

10. ATP:dUMP phosphotransferase, EC 2.7.4.14, 2.7.4.22, 2.7.4.25, 2.7.4.4, 2.7.4.9, 2.7.4.-
   dUDP + ADP <=> dUMP + ATP  (intracellular)
   Genes: MfeM64YM_0974

11. ATP:deoxyuridine 5'-phosphotransferase, EC 2.7.1.21, 2.7.1.76
   H(+) + dUMP + ADP <=> ATP + 2'-deoxyuridine  (intracellular)
   Genes: MfeM64YM_0921 or MetaCyc_GH8M_958_MONOMER

12. Deoxycytidine aminohydrolase, EC 3.5.4.14, 3.5.4.5
   H(+) + H2O + 2'-deoxycytidine <=> NH4(+) + 2'-deoxyuridine  (intracellular)
   Genes: MfeM64YM_0086

13. deoxyuridine:orthophosphate 2-deoxy-D-ribosyltransferase, EC 2.4.2.1, 2.4.2.2, 2.4.2.23, 2.4.2.4
   2'-deoxyuridine + phosphate <=> uracil + 2-deoxy-alpha-D-ribose 1-phosphate(2-)  (intracellular)
   Genes: MfeM64YM_0162 or MfeM64YM_0503 or MetaCyc_GH8M_519_MONOMER

14. thymidine:phosphate deoxy-alpha-D-ribosyltransferase, EC 2.4.2.2, 2.4.2.4
   thymidine + phosphate <=> thymine + 2-deoxy-alpha-D-ribose 1-phosphate(2-)  (intracellular)
   Genes: MetaCyc_GH8M_519_MONOMER

15. Cytosine aminohydrolase, EC 3.5.4.1
   H(+) + H2O + cytosine <=> NH4(+) + uracil  (intracellular)

16. Uridine:phosphate alpha-D-ribosyltransferase, EC 2.4.2.2, 2.4.2.3
   uridine + phosphate <=> uracil + alpha-D-ribose 1-phosphate(2-)  (intracellular)
   Genes: MetaCyc_GH8M_519_MONOMER

17. Cytidine:orthophosphate alpha-D-ribosyltransferase, EC 2.4.2.2
   cytidine + phosphate <=> alpha-D-ribose 1-phosphate(2-) + cytosine  (intracellular)
   Genes: MfeM64YM_0502

18. Cytidine ribohydrolase, EC 3.2.2.1, 3.2.2.3, 3.2.2.8
   H2O + cytidine <=> beta-D-ribose + cytosine  (intracellular)
   Genes: MfeM64YM_0502

19. 5,10-Methylenetetrahydrofolate:dUMP C-methyltransferase, EC 2.1.1.45
   (6R)-5,10-methylenetetrahydrofolate + dUMP <=> dTMP + dihydrofolate(2-)  (intracellular)

20. ATP:dTMP phosphotransferase, EC 2.7.4.12, 2.7.4.9
   dTDP + ADP <=> dTMP + ATP  (intracellular)
   Genes: MfeM64YM_0974 or MetaCyc_GH8M_1012_MONOMER

21. ATP:thymidine 5'-phosphotransferase, EC 2.7.1.21
   H(+) + dTMP + ADP <=> ATP + thymidine  (intracellular)
   Genes: MfeM64YM_0921 or MetaCyc_GH8M_958_MONOMER

22. ATP:uridine 5'-phosphotransferase, EC 2.7.1.48
   H(+) + ADP + UMP(2-) <=> uridine + ATP  (intracellular)

23. GTP:uridine 5'-phosphotransferase, EC 2.7.1.48
   H(+) + uridine + GTP <=> H(+) + GDP(2-) + UMP(2-)  (intracellular)

24. GTP:cytidine 5'-phosphotransferase, EC 2.7.1.-, 2.7.1.48
   H(+) + cytidine + GTP <=> H(+) + GDP(2-) + CMP  (intracellular)

25. UTP:L-glutamine amido-ligase (ADP-forming), EC 6.3.4.2
   2 H(+) + CTP(3-) + ADP + L-glutamate + phosphate <=> UTP (3-) + H2O + ATP + L-glutamine zwitterion  (intracellular)
   Genes: MfeM64YM_0816 or MetaCyc_GH8M_849_MONOMER

26. hydrogen-carbonate:L-glutamine amido-ligase (ADP-forming, carbamate-phosphorylating), EC 6.3.5.5
   H2O + 2 ATP + L-glutamine zwitterion + bicarbonate <=> 2 H(+) + carbamoyl phosphate(2-) + 2 ADP + L-glutamate + phosphate  (intracellular)
   Genes: MetaCyc_GH8M_346_MONOMER

27. ATP:UDP phosphotransferase, EC 2.7.4.6
   H(+) + UDP + ATP <=> UTP (3-) + ADP  (intracellular)

28. ATP:CMP phosphotransferase, EC 2.7.4.14, 2.7.4.25, 2.7.4.3
   CDP + ADP <=> ATP + CMP  (intracellular)
   Genes: MfeM64YM_0167 or MetaCyc_GH8M_174_MONOMER

29. NADPH:oxidized-thioredoxin oxidoreductase, EC 1.6.4.5, 1.8.1.9
   H(+) + thioredoxin disulfide + NADPH <=> thioredoxin + NADP(+)  (intracellular)
   Genes: MfeM64YM_0911 or MetaCyc_GH8M_948_MONOMER

30. ATP:dCMP phosphotransferase, EC 2.7.4.14, 2.7.4.25, 2.7.4.-
   dCDP + ADP <=> dCMP(2-) + ATP  (intracellular)
   Genes: MfeM64YM_0167 or MetaCyc_GH8M_174_MONOMER

31. dCDP nucleotidohydrolase, EC 3.6.1.12, 3.6.1.15, 3.6.1.19, 3.6.1.6, 3.6.1.9
   H2O + dCDP <=> H(+) + dCMP(2-) + phosphate  (intracellular)
   Genes: MfeM64YM_0167

32. ATP:cytidine 5'-phosphotransferase, EC 2.7.1.-, 2.7.1.48, 2.7.1.76
   H(+) + CMP + ADP <=> ATP + cytidine  (intracellular)

33. ATP:CDP phosphotransferase, EC 2.7.4.3, 2.7.4.6
   H(+) + CDP + ATP <=> CTP(3-) + ADP  (intracellular)

Subsystem: Pyrimidine metabolism